Lactobacillus taiwanensis strain 111m (Tjmoutinho/Lactobacillus): Terpenoid backbone biosynthesis
Organism: Lactobacillus taiwanensis
9 reactions and 9 genes.
The model file names no subsystems; reactions are grouped by the subsystem or pathway that their identifiers have in BiGG, VMH, KEGG or MetaCyc, so a group may be only a fragment of its pathway.

reaction | equation | compartment | EC | gene rule | PMID
rxn01607_c: ATP:(R)-mevalonate 5-phosphotransferase | ATP + Mevalonic acid <-> ADP + H+ + 5-phosphomevalonate | cytosol | 2.7.1.36 | 508451_._18_._peg_._87 or 508451_._18_._peg_._919 | -
rxn02322_c: ATP:(R)-5-phosphomevalonate phosphotransferase | ATP + H+ + 5-phosphomevalonate <-> ADP + 5-diphosphomevalonate | cytosol | 2.7.4.2 | 508451_._18_._peg_._89 | -
rxn00829_c: ATP:(R)-5-diphosphomevalonate carboxy-lyase (adding ATP; isopentenyl-diphosphate-forming) | ATP + 5-diphosphomevalonate -> ADP + Phosphate + CO2 + Isopentenyldiphosphate | cytosol | 4.1.1.33 | 508451_._18_._peg_._88 | -
rxn01486_c: trans,trans-Farnesyl-diphosphate:isopentenyl-diphosphate farnesyltranstransferase | Isopentenyldiphosphate + Farnesyldiphosphate -> PPi + H+ + Geranylgeranyl diphosphate | cytosol | 2.5.1.29 | 508451_._18_._peg_._624 | -
rxn00830_c: Isopentenyl-diphosphate delta3-delta2-isomerase | Isopentenyldiphosphate <-> DMAPP | cytosol | 5.3.3.2 | 508451_._18_._peg_._90 | -
rxn01213_c: Dimethylallyl-diphosphate:isopentenyl-diphosphate | Isopentenyldiphosphate + DMAPP -> PPi + H+ + Geranyldiphosphate | cytosol | 2.5.1.1 | 508451_._18_._peg_._294 | -
rxn01466_c: Geranyl-diphosphate:isopentenyl-diphosphate geranyltrans-transferase | Isopentenyldiphosphate + Geranyldiphosphate -> PPi + H+ + Farnesyldiphosphate | cytosol | 2.5.1.10 | 508451_._18_._peg_._294 or 508451_._18_._peg_._294 | -
rxn09345_c: Undecaprenyl diphosphate synthase | 8 Isopentenyldiphosphate + Farnesyldiphosphate <-> 8 PPi + 8 H+ + Bactoprenyl diphosphate | cytosol | 2.5.1.31 | 508451_._18_._peg_._243 | -
rxn01500_c: (R)-Mevalonate:NAD+ oxidoreductase (CoA-acetylating) | 2 NAD + CoA + Mevalonic acid <-> 2 NADH + 2 H+ + HMG-CoA | cytosol | 1.1.1.88 | 508451_._18_._peg_._1604 | -